One subsystem of KBase model GCF_000317495.1, a genome-scale metabolic model of Crinalium epipsammum PCC 9333: 4 reactions and 2 genes.
The model file names no subsystems; reactions are grouped by the subsystem or pathway that their identifiers have in BiGG, VMH, KEGG or MetaCyc, so a group may be only a fragment of its pathway.

1. L-Isoleucine:2-oxoglutarate aminotransferase, EC 2.6.1.42
   2-Oxoglutarate + L-Isoleucine <-> L-Glutamate + 3MOP  (cytosol)
   Genes: CRI9333_RS16320

2. L-Valine:2-oxoglutarate aminotransferase, EC 2.6.1.42, 2.6.1.6
   2-Oxoglutarate + L-Valine <-> L-Glutamate + 3-Methyl-2-oxobutanoate  (cytosol)
   Genes: CRI9333_RS16320

3. L-Leucine:2-oxoglutarate aminotransferase, EC 2.6.1.42, 2.6.1.6, 2.6.1.67
   2-Oxoglutarate + L-Leucine <-> L-Glutamate + 4MOP  (cytosol)
   Genes: CRI9333_RS16320

4. acetyl-CoA:propanoyl-CoA 2-C-acetyltransferase, EC 2.3.1.16, 2.3.1.9
   Acetyl-CoA + Propionyl-CoA <-> CoA + 2-Methylacetoacetyl-CoA  (cytosol)
   Genes: CRI9333_RS07170

Subsystem: Valine, leucine and isoleucine degradation